One subsystem of Lactobacillus fermentum strain UCO-979C (Tjmoutinho/Lactobacillus), a genome-scale metabolic model of Limosilactobacillus fermentum: 9 reactions and 6 genes.
The model file names no subsystems; reactions are grouped by the subsystem or pathway that their identifiers have in BiGG, VMH, KEGG or MetaCyc, so a group may be only a fragment of its pathway.

1. 5,10-methylenetetrahydrofolate:NADP+ oxidoreductase, EC 1.5.1.5
   NADP + 5-10-Methylenetetrahydrofolate ⇌ NADPH + 5-10-Methenyltetrahydrofolate  (cytosol)
   Genes: 1613__SBML_DOT#SBML_DOT__peg_._125 and 1613__SBML_DOT#SBML_DOT__peg_._125

2. 5,10-Methenyltetrahydrofolate 5-hydrolase(decyclizing), EC 3.5.4.9
   H2O + 5-10-Methenyltetrahydrofolate ⇌ H+ + 10-Formyltetrahydrofolate  (cytosol)
   Genes: 1613__SBML_DOT#SBML_DOT__peg_._1237 or (1613__SBML_DOT#SBML_DOT__peg_._125 and 1613__SBML_DOT#SBML_DOT__peg_._125)

3. Formate:tetrahydrofolate ligase (ADP-forming), EC 6.3.4.3
   ATP + Formate + Tetrahydrofolate ⇌ ADP + Phosphate + 10-Formyltetrahydrofolate  (cytosol)
   Genes: 1613__SBML_DOT#SBML_DOT__peg_._1237

4. rxn03005, EC 2.1.2.2
   2 H+ + Tetrahydrofolate + N-Formyl-GAR ⇌ H2O + 5-10-Methenyltetrahydrofolate + GAR  (cytosol)
   Genes: 1613__SBML_DOT#SBML_DOT__peg_._1791

5. S-Aminomethyldihydrolipoylprotein:(6S)-tetrahydrofolate aminomethyltransferase (ammonia-forming), EC 2.1.2.10
   H2O + 5-10-Methenyltetrahydrofolate ⇌ H+ + 5-Formyltetrahydrofolate  (cytosol)
   Genes: 1613__SBML_DOT#SBML_DOT__peg_._1791

6. 5-Formyltetrahydrofolate:L-glutamate N-formiminotransferase, EC 2.1.2.5
   L-Glutamate + 5-Formyltetrahydrofolate ⇌ H+ + Tetrahydrofolate + N-Formyl-L-glutamate  (cytosol)
   Genes: 1613__SBML_DOT#SBML_DOT__peg_._141

7. 5,6,7,8-Tetrahydrofolate:NADP+ oxidoreductase, EC 1.5.1.3
   NADP + Tetrahydrofolate ⇌ NADPH + H+ + Dihydrofolate  (cytosol)
   Genes: 1613__SBML_DOT#SBML_DOT__peg_._2096

8. Dihydrofolate:NADP+ oxidoreductase, EC 1.5.1.3
   NADP + Dihydrofolate ⇌ NADPH + H+ + Folate  (cytosol)
   Genes: 1613__SBML_DOT#SBML_DOT__peg_._2096

9. 5-Formyltetrahydrofolate cyclo-ligase (ADP-forming), EC 6.3.3.2
   ATP + 5-Formyltetrahydrofolate → ADP + Phosphate + 5-10-Methenyltetrahydrofolate  (cytosol)
   Genes: 1613__SBML_DOT#SBML_DOT__peg_._106

Genes: 1613__SBML_DOT#SBML_DOT__peg_._125, 1613__SBML_DOT#SBML_DOT__peg_._141, 1613__SBML_DOT#SBML_DOT__peg_._1237, 1613__SBML_DOT#SBML_DOT__peg_._106, 1613__SBML_DOT#SBML_DOT__peg_._1791, 1613__SBML_DOT#SBML_DOT__peg_._2096

Subsystem: One carbon pool by folate